Starch and sucrose metabolism in an organism or community that the file does not name
Subsystem of SRR9205772.asm1 (Gibbons-Lab/2021_microbiome_course_data), a genome-scale metabolic model of an organism or community that the file does not name. It holds 10 reactions and 6 genes.
The model file names no subsystems; reactions are grouped by the subsystem or pathway that their identifiers have in BiGG, VMH, KEGG or MetaCyc, so a group may be only a fragment of its pathway.

reaction | equation | compartment | EC | gene rule | PMID
Beta-glucosidase | Cellobiose + H2O <-> 2 D-Glucose | cytosol | 3.2.1.21, 3.2.1.74 | k141_108_17 or k141_108_24 | -
Maltose 6  phosphate glucosidase | H2O + Maltose 6'-phosphate <-> D-Glucose 6-phosphate + D-Glucose | cytosol | 3.2.1.122 | - | -
Beta-glucoside kinase | ATP + Cellobiose + H2O -> ADP + D-Glucose 6-phosphate + D-Glucose + H+ | cytosol | - | k141_66_11 | -
RXN-12960 | ATP + Maltose <-> ADP + H+ + Alpha-maltose 1-phosphate | cytosol | - | - | -
Maltosyltransferase  4 units specific | 2 Alpha-maltose 1-phosphate -> Glycogen 4 units linear glucan + 2 Phosphate | cytosol | - | - | -
1 4 alpha glucan branching enzyme  glyg4n   bglyg4n | Glycogen 4 units linear glucan -> Branching glycogen 4 units | cytosol | - | - | -
Glycogen debranching enzyme  bglyg4n   glyg4n | Branching glycogen 4 units -> Glycogen 4 units linear glucan | cytosol | - | k141_42_76 | -
Isoamylase | Branching glycogen 4 units + H2O -> Maltotetraose | cytosol | - | k141_42_76 | -
Alpha glucosidase | H2O + Maltose -> 2 D-Glucose | cytosol | 3.2.1.20 | k141_104_85 or k141_42_76 | -
PGMT_2 | Beta D Glucose 1 phosphate -> D-Glucose 6-phosphate | cytosol | - | k141_121_38 | -

Genes: k141_108_17, k141_108_24, k141_66_11, k141_42_76, k141_104_85, k141_121_38